Cardiolipin Biosynthesis CL(a-13:0/15:0/15:0/i-18:0) (SMP0231990)

Organism: Homo sapiens
Category: Metabolite Pathway / Metabolic

Summary
Cardiolipin (CL) is an important component of the inner mitochondrial membrane where it constitutes about 20% of the total lipid composition. It is essential for the optimal function of numerous enzymes that are involved in mitochondrial energy metabolism (Wikipedia). Cardiolipin biosynthesis occurs mainly in the mitochondria, but there also exists an alternative synthesis route for CDP-diacylglycerol that takes place in the endoplasmic reticulum. This second route may supplement this pathway. All membrane-localized enzymes are coloured dark green in the image. First, dihydroxyacetone phosphate (or glycerone phosphate) from glycolysis is used by the cytosolic enzyme glycerol-3-phosphate dehydrogenase [NAD(+)] to synthesize sn-glycerol 3-phosphate. Second, the mitochondrial outer membrane enzyme glycerol-3-phosphate acyltransferase esterifies an acyl-group to the sn-1 position of sn-glycerol 3-phosphate to form 1-acyl-sn-glycerol 3-phosphate (lysophosphatidic acid or LPA). Third, the enzyme 1-acyl-sn-glycerol-3-phosphate acyltransferase converts LPA into phosphatidic acid (PA or 1,2-diacyl-sn-glycerol 3-phosphate) by esterifying an acyl-group to the sn-2 position of the glycerol backbone. PA is then transferred to the inner mitochondrial membrane to continue cardiolipin synthesis. Fourth, magnesium-dependent phosphatidate cytidylyltransferase catalyzes the conversion of PA into CDP-diacylglycerol. Fifth, CDP-diacylglycerol--glycerol-3-phosphate 3-phosphatidyltransferase synthesizes phosphatidylglycerophosphate (PGP). Sixth, phosphatidylglycerophosphatase and protein-tyrosine phosphatase dephosphorylates PGP to form phosphatidylglycerol (PG). Last, cardiolipin synthase catalyzes the synthesis of cardiolipin by transferring a phosphatidyl group from a second CDP-diacylglycerol to PG. It requires a divalent metal cation cofactor.

Reactions among these elements
1. Dihydroxyacetone phosphate + NADH => Glycerol 3-phosphate + NAD; catalyst: Glycerol-3-phosphate dehydrogenase [NAD(+)], cytoplasmic (GPD1)
2. Anteisotridecanoyl-CoA + Glycerol 3-phosphate => Coenzyme A + LysoPA(a-13:0/0:0); catalyst: Glycerol-3-phosphate acyltransferase (GPAM)

Proteins
Glycerol-3-phosphate dehydrogenase [NAD(+)], cytoplasmic (GPD1, P21695); 1-Acyl-sn-glycerol-3-phosphate acyltransferase epsilon (AGPAT5, Q9NUQ2); Phosphatidate cytidylyltransferase 2 (CDS2, O95674); CDP-diacylglycerol--glycerol-3-phosphate 3-phosphatidyltransferase, mitochondrial (PGS1, Q32NB8); Phosphatidylglycerophosphatase and protein-tyrosine phosphatase 1 (PTPMT1, Q8WUK0); Cardiolipin synthase (CRLS1, Q9UJA2); Glycerol-3-phosphate acyltransferase

Genes in the diagram
GPAM

Metabolites
Anteisotridecanoyl-CoA; Coenzyme A; Cytidine monophosphate; Cytidine triphosphate; Dihydroxyacetone phosphate; Glycerol 3-phosphate; Hydrogen Ion; LysoPA(a-13:0/0:0); NAD; NADH; Pentadecanoyl-CoA; PG(16:0/16:0); Phosphate; Pyrophosphate; Water

References
PMID 16678169, PMID 21173190, PMID 22409430, PMID 18238778, PMID 16460752, PMID 24549054, PMID 7772607, PMID 14702039, PMID 17974005